One subsystem of 1962403.0 (lanl/friendlyNets), a genome-scale metabolic model of Novosphingobium sp. PC22D: 13 reactions and 14 genes.
The model file names no subsystems; reactions are grouped by the subsystem or pathway that their identifiers have in BiGG, VMH, KEGG or MetaCyc, so a group may be only a fragment of its pathway.

- Pyruvate + L-Aspartate4-semialdehyde ⇌ (2S,4S)-4-Hydroxy-2,3,4,5-tetrahydrodipicolinate + H2O + H+ in the cytosol. L-aspartate-4-semialdehyde hydro-lyase [adding pyruvate and cyclizing; (2S,4S)-4-hydroxy-2,3,4,5-tetrahydrodipicolinate-forming] (EC 4.3.3.7), encoded by WP_098104989.1 or WP_206049297.1 or WP_240530243.1.
- H2O + NADP + tetrahydrodipicolinate ⇌ NADPH + H+ + (2S,4S)-4-Hydroxy-2,3,4,5-tetrahydrodipicolinate in the cytosol. 2,3,4,5-tetrahydrodipicolinate:NADP+ 4-oxidoreductase, encoded by WP_098104185.1.
- H2O + NAD + tetrahydrodipicolinate ⇌ NADH + H+ + (2S,4S)-4-Hydroxy-2,3,4,5-tetrahydrodipicolinate in the cytosol. 2,3,4,5-tetrahydrodipicolinate:NAD+ 4-oxidoreductase (EC 1.17.1.8), encoded by WP_098104185.1.
- L-2-Amino-6-oxopimelate → H2O + H+ + tetrahydrodipicolinate in the cytosol. rxn03012 (EC 3.5.99.-), no gene assigned.
- tetrahydrodipicolinate + H2O + Succinyl-CoA → N-Succinyl-L-2-amino-6-oxopimelate + CoA in the cytosol. Succinyl-CoA:2,3,4,5-tetrahydropyridine-2,6-dicarboxylate N-succinyltransferase (EC 2.3.1.117), encoded by WP_206049430.1 or WP_098106867.1.
- L-Glutamate + N-Succinyl-L-2-amino-6-oxopimelate → 2-Oxoglutarate + N-Succinyl-L-2,6-diaminopimelate in the cytosol. N-Succinyl-L-2,6-diaminoheptanedioate:2-oxoglutarate amino-transferase (EC 2.6.1.17), no gene assigned.
- H2O + Acetyl-CoA + 2-Oxoglutarate → Homocitrate + CoA + H+ in the cytosol. acetyl-CoA:2-oxoglutarate C-acetyltransferase (thioester-hydrolysing, carboxymethyl forming) (EC 2.3.3.14, 4.1.3.21), encoded by WP_098107196.1.
- N-Succinyl-L-2,6-diaminopimelate + H2O ⇌ Succinate + LL-2,6-Diaminopimelate in the cytosol. N-Succinyl-LL-2,6-diaminoheptanedioate amidohydrolase (EC 3.5.1.18), encoded by WP_098105694.1 or WP_098104181.1.
- LL-2,6-Diaminopimelate ⇌ meso-2,6-Diaminopimelate in the cytosol. LL-2,6-Diaminoheptanedioate 2-epimerase (EC 5.1.1.7), encoded by WP_098108478.1.
- UDP-N-acetylmuramoyl-L-alanyl-D-glutamate + ATP + meso-2,6-Diaminopimelate → ADP + Phosphate + H+ + UDP-N-acetylmuramoyl-L-alanyl-D-gamma-glutamyl-meso-2-6-diaminopimelate in the cytosol. UDP-N-acetylmuramoyl-L-alanyl-D-glutamate:(L)-meso-2,6-diaminoheptanedioate gamma-ligase (ADP-forming) (EC 6.3.2.13), encoded by WP_098105638.1.
- ATP + Ala-Ala + UDP-N-acetylmuramoyl-L-alanyl-D-gamma-glutamyl-meso-2-6-diaminopimelate → ADP + Phosphate + H+ + UDP-N-acetylmuramoyl-L-alanyl-D-glutamyl-6-carboxy-L-lysyl-D-alanyl- D-alanine in the cytosol. UDP-N-acetylmuramoyl-L-alanyl-D-glutamyl-meso-2,6-diaminoheptanedioate:D-alanyl-D-alanine ligase(ADP-forming) (EC 6.3.2.10, 6.3.2.15), encoded by WP_098105637.1.
- H+ + meso-2,6-Diaminopimelate → L-Lysine + CO2 in the cytosol. meso-2,6-diaminoheptanedioate carboxy-lyase (L-lysine-forming) (EC 4.1.1.20), encoded by WP_098105449.1 or WP_098108676.1.
- NADP + tetrahydrodipicolinate ⇌ NADPH + H+ + Dihydrodipicolinate in the cytosol. 2,3,4,5-Tetrahydrodipicolinate:NADP+ oxidoreductase (EC 1.3.1.26), encoded by WP_098104185.1.

Subsystem: Lysine biosynthesis